# beta-Lactam resistance - Cronobacter sakazakii Sp291
KEGG pathway csz01501
Organism: Cronobacter sakazakii Sp291 (Prokaryotes > Bacteria > Enterobacteria > Cronobacter)
The steps and any description are KEGG's general ones. This genome's genes are matched to them by orthology.
Class: Human Diseases > Drug resistance: antimicrobial

Interactions and regulation (reference wiring, genes placed by orthology)
* Key: -> activation, -| inhibition, => induced expression, =| repressed expression, --- binding, -+- dissociation, ..> indirect effect, -/- lost interaction, ... state change.
* CSSP291_11250 [ompF] -> beta-Lactam antibiotics
* beta-Lactam antibiotics -| mrcA; CSSP291_12695 [mrdA]; CSSP291_15065 [ftsI]; the complex of CSSP291_13355 [acrB] + CSSP291_13350 [acrA] + tolC/CSSP291_05320 [tolC]/CSSP291_08255 [oprM]
* beta-Lactam antibiotics -> ampG; oppB group (oppB, oppD, CSSP291_07440 [oppA], CSSP291_11075 [oppA], CSSP291_08090 [oppA], CSSP291_07450 [oppC], CSSP291_07460 [oppF]) (indirect effect)
* oppB group -> CSSP291_10590 [nagZ] (indirect effect)
* ampG -> CSSP291_10590 [nagZ] (indirect effect)
* CSSP291_04915 [ompC] -> beta-Lactam antibiotics
* CSSP291_08960 [ampC] -| beta-Lactam antibiotics
* CSSP291_11045 [bla2] -| beta-Lactam antibiotics

Genes
* CSSP291_11250: outer membrane protein F [K09476]
* CSSP291_04915: outer membrane porin protein C [K09475]
* ampG (CSSP291_13635): muropeptide transporter [K08218]
* CSSP291_10590: beta-hexosaminidase [K01207; EC 3.2.1.52]
* CSSP291_08960: hypothetical protein [K01467; EC 3.5.2.6]
* CSSP291_07440: oligopeptide ABC transporter substrate-binding protein OppA [K15580]
* CSSP291_11075: hypothetical protein [K15580]
* CSSP291_08090: murein tripeptide ABC transporter periplasmic substrate-binding protein [K15580]
* oppB (CSSP291_07445): oligopeptide transporter permease [K15581]
* CSSP291_07450: oligopeptide ABC transporter permease OppC [K15582]
* oppD (CSSP291_07455): oligopeptide transporter ATP-binding component [K15583]
* CSSP291_07460: oligopeptide ABC transporter ATP-binding protein OppF [K10823]
* CSSP291_13350: acriflavine resistance protein A [K03585]
* CSSP291_13355: multidrug efflux system protein AcrB [K18138]
* CSSP291_08255: RND efflux system outer membrane lipoprotein [K18139]
* tolC (CSSP291_01920): outer membrane channel protein [K12340]
* CSSP291_05320: hypothetical protein [K12340]
* mrcA (CSSP291_20010): penicillin-binding protein 1a [K05366; EC 2.4.99.28, 3.4.16.4]
* CSSP291_12695: penicillin-binding protein 2 [K05515; EC 3.4.16.4]
* CSSP291_15065: peptidoglycan synthase FtsI [K03587; EC 3.4.16.4]
* CSSP291_11045: hypothetical protein [K17837; EC 3.5.2.6]
